One subsystem of blankName (saracardoso/Metabolic_Models), a genome-scale metabolic model of Homo sapiens: 4034 reactions and 586 genes (part 16 of 21).

reaction | equation | compartment | EC | gene rule | PMID
Transport of LeuProArg, Extracellular | H+ [extracellular] + Leucyl-Prolyl-Arginine [extracellular] -> H+ [cytosol] + Leucyl-Prolyl-Arginine [cytosol] | several | - | SLC15A1 or SLC15A2 | - Closed in the default model.
Transport of LeuSerTrp, Extracellular | H+ [extracellular] + Leucyl-Seryl-Tryptophan [extracellular] -> H+ [cytosol] + Leucyl-Seryl-Tryptophan [cytosol] | several | - | SLC15A1 or SLC15A2 | - Closed in the default model.
Transport of LeuTrp, Extracellular | H+ [extracellular] + Leucyl-Tryptophan [extracellular] -> H+ [cytosol] + Leucyl-Tryptophan [cytosol] | several | - | SLC15A1 or SLC15A2 | - Closed in the default model.
Transport of LeuTrpArg, Extracellular | H+ [extracellular] + Leucyl-Tryptophanyl-Arginine [extracellular] -> H+ [cytosol] + Leucyl-Tryptophanyl-Arginine [cytosol] | several | - | SLC15A1 or SLC15A2 | - Closed in the default model.
Transport of Leutyrtyr, Extracellular | H+ [extracellular] + Leucyl-Tyrosyl-Tyrosine [extracellular] -> H+ [cytosol] + Leucyl-Tyrosyl-Tyrosine [cytosol] | several | - | SLC15A1 or SLC15A2 | - Closed in the default model.
Transport of LeuVal, Extracellular | H+ [extracellular] + Leucyl-Valine [extracellular] -> H+ [cytosol] + Leucyl-Valine [cytosol] | several | - | SLC15A1 or SLC15A2 | - Closed in the default model.
Transport of LysArgLeu, Extracellular | H+ [extracellular] + Lysyl-Arginyl-Leucine [extracellular] -> H+ [cytosol] + Lysyl-Arginyl-Leucine [cytosol] | several | - | SLC15A1 or SLC15A2 | - Closed in the default model.
Transport of LysCysHis, Extracellular | H+ [extracellular] + Lysyl-Cysteinyl-Histidine [extracellular] -> H+ [cytosol] + Lysyl-Cysteinyl-Histidine [cytosol] | several | - | SLC15A1 or SLC15A2 | - Closed in the default model.
Transport of LysGlnPhe, Extracellular | H+ [extracellular] + Lysyl-Glutaminyl-Phenylalanine [extracellular] -> H+ [cytosol] + Lysyl-Glutaminyl-Phenylalanine [cytosol] | several | - | SLC15A1 or SLC15A2 | - Closed in the default model.
Transport of LysGluGlu, Extracellular | H+ [extracellular] + Lysyl-Glutamyl-Glutamate [extracellular] -> H+ [cytosol] + Lysyl-Glutamyl-Glutamate [cytosol] | several | - | SLC15A1 or SLC15A2 | - Closed in the default model.
Transport of LysLysLys, Extracellular | H+ [extracellular] + Lysyl-Lysyl-Lysine [extracellular] -> H+ [cytosol] + Lysyl-Lysyl-Lysine [cytosol] | several | - | SLC15A1 or SLC15A2 | - Closed in the default model.
Transport of LysPheIle, Extracellular | H+ [extracellular] + Lysyl-Phenylalanyl-Isoleucine [extracellular] -> H+ [cytosol] + Lysyl-Phenylalanyl-Isoleucine [cytosol] | several | - | SLC15A1 or SLC15A2 | - Closed in the default model.
Transport of LysTrpArg, Extracellular | H+ [extracellular] + Lysyl-Tryptophanyl-Arginine [extracellular] -> H+ [cytosol] + Lysyl-Tryptophanyl-Arginine [cytosol] | several | - | SLC15A1 or SLC15A2 | - Closed in the default model.
Transport of LystyrIle, Extracellular | H+ [extracellular] + Lysyl-Tyrosyl-Isoleucine [extracellular] -> H+ [cytosol] + Lysyl-Tyrosyl-Isoleucine [cytosol] | several | - | SLC15A1 or SLC15A2 | - Closed in the default model.
Transport of LysValPhe, Extracellular | H+ [extracellular] + Lysyl-Valyl-Phenylalanine [extracellular] -> H+ [cytosol] + Lysyl-Valyl-Phenylalanine [cytosol] | several | - | SLC15A1 or SLC15A2 | - Closed in the default model.
Transport of LysValTrp, Extracellular | H+ [extracellular] + Lysyl-Valyl-Tryptophan [extracellular] -> H+ [cytosol] + Lysyl-Valyl-Tryptophan [cytosol] | several | - | SLC15A1 or SLC15A2 | - Closed in the default model.
Transport of MetArgLeu, Extracellular | H+ [extracellular] + Methionyl-Arginyl-Leucine [extracellular] -> H+ [cytosol] + Methionyl-Arginyl-Leucine [cytosol] | several | - | SLC15A1 or SLC15A2 | - Closed in the default model.
Transport of MetAsntyr, Extracellular | H+ [extracellular] + Methionyl-Asparaginyl-Tyrosine [extracellular] -> H+ [cytosol] + Methionyl-Asparaginyl-Tyrosine [cytosol] | several | - | SLC15A1 or SLC15A2 | - Closed in the default model.
Transport of MetGlntyr, Extracellular | H+ [extracellular] + Methionyl-Glutaminyl-Tyrosine [extracellular] -> H+ [cytosol] + Methionyl-Glutaminyl-Tyrosine [cytosol] | several | - | SLC15A1 or SLC15A2 | - Closed in the default model.
Transport of MetGlyArg, Extracellular | H+ [extracellular] + Methionyl-Glycyl-Arginine [extracellular] -> H+ [cytosol] + Methionyl-Glycyl-Arginine [cytosol] | several | - | SLC15A1 or SLC15A2 | - Closed in the default model.
Transport of MetHisLys, Extracellular | H+ [extracellular] + Methionyl-Histidyl-Lysine [extracellular] -> H+ [cytosol] + Methionyl-Histidyl-Lysine [cytosol] | several | - | SLC15A1 or SLC15A2 | - Closed in the default model.
Transport of MetMetIle, Extracellular | H+ [extracellular] + Methionyl-Methionyl-Isoleucine [extracellular] -> H+ [cytosol] + Methionyl-Methionyl-Isoleucine [cytosol] | several | - | SLC15A1 or SLC15A2 | - Closed in the default model.
Transport of MetPheArg, Extracellular | H+ [extracellular] + Methionyl-Phenylalanyl-Arginine [extracellular] -> H+ [cytosol] + Methionyl-Phenylalanyl-Arginine [cytosol] | several | - | SLC15A1 or SLC15A2 | - Closed in the default model.
Transport of MetTrpPhe, Extracellular | H+ [extracellular] + Methionyl-Tryptophanyl-Phenylalanine [extracellular] -> H+ [cytosol] + Methionyl-Tryptophanyl-Phenylalanine [cytosol] | several | - | SLC15A1 or SLC15A2 | - Closed in the default model.
Transport of PheAsnMet, Extracellular | H+ [extracellular] + Phenylalanyl-Asparaginyl-Methionine [extracellular] -> H+ [cytosol] + Phenylalanyl-Asparaginyl-Methionine [cytosol] | several | - | SLC15A1 or SLC15A2 | - Closed in the default model.
Transport of PheAsp, Extracellular | H+ [extracellular] + Phenylalanyl-Aspartate [extracellular] -> H+ [cytosol] + Phenylalanyl-Aspartate [cytosol] | several | - | SLC15A1 or SLC15A2 | - Closed in the default model.
Transport of PheGlnPhe, Extracellular | H+ [extracellular] + Phenylalanyl-Glutaminyl-Phenylalanine [extracellular] -> H+ [cytosol] + Phenylalanyl-Glutaminyl-Phenylalanine [cytosol] | several | - | SLC15A1 or SLC15A2 | - Closed in the default model.
Transport of PheLeu, Extracellular | H+ [extracellular] + Phenylalanyl-Leucine [extracellular] -> H+ [cytosol] + Phenylalanyl-Leucine [cytosol] | several | - | SLC15A1 or SLC15A2 | - Closed in the default model.
Transport of PheLeuAsp, Extracellular | H+ [extracellular] + Phenylalanyl-Leucyl-Aspartate [extracellular] -> H+ [cytosol] + Phenylalanyl-Leucyl-Aspartate [cytosol] | several | - | SLC15A1 or SLC15A2 | - Closed in the default model.
Transport of PheLeuHis, Extracellular | H+ [extracellular] + Phenylalanyl-Leucyl-Histidine [extracellular] -> H+ [cytosol] + Phenylalanyl-Leucyl-Histidine [cytosol] | several | - | SLC15A1 or SLC15A2 | - Closed in the default model.
Transport of PheLysAla, Extracellular | H+ [extracellular] + Phenylalanyl-Lysyl-Alanine [extracellular] -> H+ [cytosol] + Phenylalanyl-Lysyl-Alanine [cytosol] | several | - | SLC15A1 or SLC15A2 | - Closed in the default model.
Transport of PheLysPro, Extracellular | H+ [extracellular] + Phenylalanyl-Lysyl-Proline [extracellular] -> H+ [cytosol] + Phenylalanyl-Lysyl-Proline [cytosol] | several | - | SLC15A1 or SLC15A2 | - Closed in the default model.
Transport of PhePhe, Extracellular | H+ [extracellular] + Phenylalanyl-Phenylalanine [extracellular] -> H+ [cytosol] + Phenylalanyl-Phenylalanine [cytosol] | several | - | SLC15A1 or SLC15A2 | - Closed in the default model.
Transport of PhePheAsn, Extracellular | H+ [extracellular] + Phenylalanyl-Phenylalaninyl-Asparagine [extracellular] -> H+ [cytosol] + Phenylalanyl-Phenylalaninyl-Asparagine [cytosol] | several | - | SLC15A1 or SLC15A2 | - Closed in the default model.
Transport of PhePheThr, Extracellular | H+ [extracellular] + Phenylalanyl-Phenylalaninyl-Threonine [extracellular] -> H+ [cytosol] + Phenylalanyl-Phenylalaninyl-Threonine [cytosol] | several | - | SLC15A1 or SLC15A2 | - Closed in the default model.
Transport of PheProArg, Extracellular | H+ [extracellular] + Phenylalanyl-Prolyl-Arginine [extracellular] -> H+ [cytosol] + Phenylalanyl-Prolyl-Arginine [cytosol] | several | - | SLC15A1 or SLC15A2 | - Closed in the default model.
Transport of PheSerTrp, Extracellular | H+ [extracellular] + Phenylalanyl-Seryl-Tryptophan [extracellular] -> H+ [cytosol] + Phenylalanyl-Seryl-Tryptophan [cytosol] | several | - | SLC15A1 or SLC15A2 | - Closed in the default model.
Transport of PheThrLys, Extracellular | H+ [extracellular] + Phenylalanyl-Threonyl-Lysine [extracellular] -> H+ [cytosol] + Phenylalanyl-Threonyl-Lysine [cytosol] | several | - | SLC15A1 or SLC15A2 | - Closed in the default model.
Transport of PheTrpLeu, Extracellular | H+ [extracellular] + Phenylalanyl-Tryptophanyl-Leucine [extracellular] -> H+ [cytosol] + Phenylalanyl-Tryptophanyl-Leucine [cytosol] | several | - | SLC15A1 or SLC15A2 | - Closed in the default model.
Transport of Phetyr, Extracellular | H+ [extracellular] + Phenylalanyl-Tyrosine [extracellular] -> H+ [cytosol] + Phenylalanyl-Tyrosine [cytosol] | several | - | SLC15A1 or SLC15A2 | - Closed in the default model.
Transport of PhetyrGln, Extracellular | H+ [extracellular] + Phenylalanyl-Tyrosinyl-Glutamine [extracellular] -> H+ [cytosol] + Phenylalanyl-Tyrosinyl-Glutamine [cytosol] | several | - | SLC15A1 or SLC15A2 | - Closed in the default model.
Transport of PhetyrLys, Extracellular | H+ [extracellular] + Phenylalanyl-Tyrosinyl-Lysine [extracellular] -> H+ [cytosol] + Phenylalanyl-Tyrosinyl-Lysine [cytosol] | several | - | SLC15A1 or SLC15A2 | - Closed in the default model.
Transport of ProArgAsp, Extracellular | H+ [extracellular] + Prolyl-Arginyl-Aspartate [extracellular] -> H+ [cytosol] + Prolyl-Arginyl-Aspartate [cytosol] | several | - | SLC15A1 or SLC15A2 | - Closed in the default model.
Transport of ProArgCys, Extracellular | H+ [extracellular] + Prolyl-Arginyl-Cysteine [extracellular] -> H+ [cytosol] + Prolyl-Arginyl-Cysteine [cytosol] | several | - | SLC15A1 or SLC15A2 | - Closed in the default model.
Transport of ProAsnCys, Extracellular | H+ [extracellular] + Prolyl-Asparaginyl-Cysteine [extracellular] -> H+ [cytosol] + Prolyl-Asparaginyl-Cysteine [cytosol] | several | - | SLC15A1 or SLC15A2 | - Closed in the default model.
Transport of ProCys, Extracellular | H+ [extracellular] + Prolyl-Cysteine [extracellular] -> H+ [cytosol] + Prolyl-Cysteine [cytosol] | several | - | SLC15A1 or SLC15A2 | - Closed in the default model.
Transport of ProGlnPro, Extracellular | H+ [extracellular] + Prolyl-Glutaminyl-Proline [extracellular] -> H+ [cytosol] + Prolyl-Glutaminyl-Proline [cytosol] | several | - | SLC15A1 or SLC15A2 | - Closed in the default model.
Transport of ProGluLys, Extracellular | H+ [extracellular] + Prolyl-Glutamatsyl-Lysine [extracellular] -> H+ [cytosol] + Prolyl-Glutamatsyl-Lysine [cytosol] | several | - | SLC15A1 or SLC15A2 | - Closed in the default model.
Transport of ProHis, Extracellular | H+ [extracellular] + Prolyl-Histidine [extracellular] -> H+ [cytosol] + Prolyl-Histidine [cytosol] | several | - | SLC15A1 or SLC15A2 | - Closed in the default model.
Transport of ProHistyr, Extracellular | H+ [extracellular] + Prolyl-Histidyl-Tyrosine [extracellular] <-> H+ [cytosol] + Prolyl-Histidyl-Tyrosine [cytosol] | several | - | SLC15A1 or SLC15A2 | -
Transport of ProLeuArg, Extracellular | H+ [extracellular] + Prolyl-Leucyl-Arginine [extracellular] -> H+ [cytosol] + Prolyl-Leucyl-Arginine [cytosol] | several | - | SLC15A1 or SLC15A2 | - Closed in the default model.
Transport of ProLysPro, Extracellular | H+ [extracellular] + Prolyl-Lysyl-Proline [extracellular] -> H+ [cytosol] + Prolyl-Lysyl-Proline [cytosol] | several | - | SLC15A1 or SLC15A2 | - Closed in the default model.
Transport of ProPhe, Extracellular | H+ [extracellular] + Prolyl-Phenylalanine [extracellular] -> H+ [cytosol] + Prolyl-Phenylalanine [cytosol] | several | - | SLC15A1 or SLC15A2 | - Closed in the default model.
Transport of ProProArg, Extracellular | H+ [extracellular] + Prolyl-Prolyl-Arginine [extracellular] -> H+ [cytosol] + Prolyl-Prolyl-Arginine [cytosol] | several | - | SLC15A1 or SLC15A2 | - Closed in the default model.
Transport of ProProPro, Extracellular | H+ [extracellular] + Prolyl-Prolyl-Proline [extracellular] -> H+ [cytosol] + Prolyl-Prolyl-Proline [cytosol] | several | - | SLC15A1 or SLC15A2 | - Closed in the default model.
Transport of ProTrpLys, Extracellular | H+ [extracellular] + Prolyl-Tryptophanyl-Lysine [extracellular] -> H+ [cytosol] + Prolyl-Tryptophanyl-Lysine [cytosol] | several | - | SLC15A1 or SLC15A2 | - Closed in the default model.
Transport of ProTrpThr, Extracellular | H+ [extracellular] + Prolyl-Tryptophanyl-Threonine [extracellular] -> H+ [cytosol] + Prolyl-Tryptophanyl-Threonine [cytosol] | several | - | SLC15A1 or SLC15A2 | - Closed in the default model.
Transport of ProValGln, Extracellular | H+ [extracellular] + Prolyl-Valyl-Glutamine [extracellular] -> H+ [cytosol] + Prolyl-Valyl-Glutamine [cytosol] | several | - | SLC15A1 or SLC15A2 | - Closed in the default model.
Transport of SerArgAla, Extracellular | H+ [extracellular] + Seryl-Arginyl-Alanine [extracellular] -> H+ [cytosol] + Seryl-Arginyl-Alanine [cytosol] | several | - | SLC15A1 or SLC15A2 | - Closed in the default model.
Transport of SerArgTrp, Extracellular | H+ [extracellular] + Seryl-Arginyl-Tryptophan [extracellular] -> H+ [cytosol] + Seryl-Arginyl-Tryptophan [cytosol] | several | - | SLC15A1 or SLC15A2 | - Closed in the default model.
Transport of SerCysArg, Extracellular | H+ [extracellular] + Seryl-Cysteinyl-Arginine [extracellular] -> H+ [cytosol] + Seryl-Cysteinyl-Arginine [cytosol] | several | - | SLC15A1 or SLC15A2 | - Closed in the default model.
Transport of SerGlyGlu, Extracellular | H+ [extracellular] + Seryl-Glycyl-Glutamate [extracellular] -> H+ [cytosol] + Seryl-Glycyl-Glutamate [cytosol] | several | - | SLC15A1 or SLC15A2 | - Closed in the default model.
Transport of SerLysHis, Extracellular | H+ [extracellular] + Seryl-Lysyl-Histidine [extracellular] -> H+ [cytosol] + Seryl-Lysyl-Histidine [cytosol] | several | - | SLC15A1 or SLC15A2 | - Closed in the default model.
Transport of SerPheLys, Extracellular | H+ [extracellular] + Seryl-Phenylalanyl-Lysine [extracellular] -> H+ [cytosol] + Seryl-Phenylalanyl-Lysine [cytosol] | several | - | SLC15A1 or SLC15A2 | - Closed in the default model.
Transport of SerTrpHis, Extracellular | H+ [extracellular] + Seryl-Tryptophanyl-Histidine [extracellular] -> H+ [cytosol] + Seryl-Tryptophanyl-Histidine [cytosol] | several | - | SLC15A1 or SLC15A2 | - Closed in the default model.
Transport of ThrArgtyr, Extracellular | H+ [extracellular] + Threonyl-Arginyl-Tyrosine [extracellular] -> H+ [cytosol] + Threonyl-Arginyl-Tyrosine [cytosol] | several | - | SLC15A1 or SLC15A2 | - Closed in the default model.
Transport of ThrAsntyr, Extracellular | H+ [extracellular] + Threonyl-Asparaginyl-Tyrosine [extracellular] -> H+ [cytosol] + Threonyl-Asparaginyl-Tyrosine [cytosol] | several | - | SLC15A1 or SLC15A2 | - Closed in the default model.
Transport of ThrGlnGlu, Extracellular | H+ [extracellular] + Threonyl-Glutaminyl-Glutamate [extracellular] -> H+ [cytosol] + Threonyl-Glutaminyl-Glutamate [cytosol] | several | - | SLC15A1 or SLC15A2 | - Closed in the default model.
Transport of ThrGlntyr, Extracellular | H+ [extracellular] + Threonyl-Glutaminyl-Tyrosine [extracellular] -> H+ [cytosol] + Threonyl-Glutaminyl-Tyrosine [cytosol] | several | - | SLC15A1 or SLC15A2 | - Closed in the default model.
Transport of ThrHisHis, Extracellular | H+ [extracellular] + Threonyl-Histidinyl-Histidine [extracellular] -> H+ [cytosol] + Threonyl-Histidinyl-Histidine [cytosol] | several | - | SLC15A1 or SLC15A2 | - Closed in the default model.
Transport of ThrIleArg, Extracellular | H+ [extracellular] + Threonyl-Isoleucyl-Arginine [extracellular] -> H+ [cytosol] + Threonyl-Isoleucyl-Arginine [cytosol] | several | - | SLC15A1 or SLC15A2 | - Closed in the default model.
Transport of ThrMetArg, Extracellular | H+ [extracellular] + Threonyl-Methionyl-Arginine [extracellular] -> H+ [cytosol] + Threonyl-Methionyl-Arginine [cytosol] | several | - | SLC15A1 or SLC15A2 | - Closed in the default model.
Transport of ThrPheArg, Extracellular | H+ [extracellular] + Threonyl-Phenylalanyl-Arginine [extracellular] -> H+ [cytosol] + Threonyl-Phenylalanyl-Arginine [cytosol] | several | - | SLC15A1 or SLC15A2 | - Closed in the default model.
Transport of ThrSerArg, Extracellular | H+ [extracellular] + Threonyl-Seryl-Arginine [extracellular] -> H+ [cytosol] + Threonyl-Seryl-Arginine [cytosol] | several | - | SLC15A1 or SLC15A2 | - Closed in the default model.
Transport of ThrThrArg, Extracellular | H+ [extracellular] + Threonyl-Threonyl-Arginine [extracellular] -> H+ [cytosol] + Threonyl-Threonyl-Arginine [cytosol] | several | - | SLC15A1 or SLC15A2 | - Closed in the default model.
Transport of ThrtyrMet, Extracellular | H+ [extracellular] + Threonyl-Tyrosyl-Methionine [extracellular] -> H+ [cytosol] + Threonyl-Tyrosyl-Methionine [cytosol] | several | - | SLC15A1 or SLC15A2 | - Closed in the default model.
Transport of TrpAlaPro, Extracellular | H+ [extracellular] + Tryptophanyl-Alanyl-Proline [extracellular] -> H+ [cytosol] + Tryptophanyl-Alanyl-Proline [cytosol] | several | - | SLC15A1 or SLC15A2 | - Closed in the default model.
Transport of TrpArgAla, Extracellular | H+ [extracellular] + Tryptophanyl-Arginyl-Alanine [extracellular] -> H+ [cytosol] + Tryptophanyl-Arginyl-Alanine [cytosol] | several | - | SLC15A1 or SLC15A2 | - Closed in the default model.
Transport of TrpAspAsp, Extracellular | H+ [extracellular] + Tryptophanyl-Aspartyl-Aspartate [extracellular] <-> H+ [cytosol] + Tryptophanyl-Aspartyl-Aspartate [cytosol] | several | - | SLC15A1 or SLC15A2 | -
Transport of TrpGlnGln, Extracellular | H+ [extracellular] + Tryptophanyl-Glutaminyl-Glutamine [extracellular] -> H+ [cytosol] + Tryptophanyl-Glutaminyl-Glutamine [cytosol] | several | - | SLC15A1 or SLC15A2 | - Closed in the default model.
Transport of TrpGluGly, Extracellular | H+ [extracellular] + Tryptophanyl-Glutamyl-Glycine [extracellular] -> H+ [cytosol] + Tryptophanyl-Glutamyl-Glycine [cytosol] | several | - | SLC15A1 or SLC15A2 | - Closed in the default model.
Transport of TrpGluLeu, Extracellular | H+ [extracellular] + Tryptophanyl-Glutamyl-Leucine [extracellular] -> H+ [cytosol] + Tryptophanyl-Glutamyl-Leucine [cytosol] | several | - | SLC15A1 or SLC15A2 | - Closed in the default model.
Transport of TrpGluPro, Extracellular | H+ [extracellular] + Tryptophanyl-Glutamyl-Proline [extracellular] -> H+ [cytosol] + Tryptophanyl-Glutamyl-Proline [cytosol] | several | - | SLC15A1 or SLC15A2 | - Closed in the default model.
Transport of TrpGlutyr, Extracellular | H+ [extracellular] + Tryptophanyl-Glutamyl-Tyrosine [extracellular] -> H+ [cytosol] + Tryptophanyl-Glutamyl-Tyrosine [cytosol] | several | - | SLC15A1 or SLC15A2 | - Closed in the default model.
Transport of TrpGlyLeu, Extracellular | H+ [extracellular] + Tryptophanyl-Glycyl-Leucine [extracellular] -> H+ [cytosol] + Tryptophanyl-Glycyl-Leucine [cytosol] | several | - | SLC15A1 or SLC15A2 | - Closed in the default model.
Transport of TrpGlyPhe, Extracellular | H+ [extracellular] + Tryptophanyl-Glycyl-Phenylalanine [extracellular] -> H+ [cytosol] + Tryptophanyl-Glycyl-Phenylalanine [cytosol] | several | - | SLC15A1 or SLC15A2 | - Closed in the default model.
Transport of TrpGlyVal, Extracellular | H+ [extracellular] + Tryptophanyl-Glycyl-Valine [extracellular] -> H+ [cytosol] + Tryptophanyl-Glycyl-Valine [cytosol] | several | - | SLC15A1 or SLC15A2 | - Closed in the default model.
Transport of TrpHisMet, Extracellular | H+ [extracellular] + Tryptophanyl-Histidyl-Methionine [extracellular] -> H+ [cytosol] + Tryptophanyl-Histidyl-Methionine [cytosol] | several | - | SLC15A1 or SLC15A2 | - Closed in the default model.
Transport of TrpIleLys, Extracellular | H+ [extracellular] + Tryptophanyl-Isoleucyl-Lysine [extracellular] -> H+ [cytosol] + Tryptophanyl-Isoleucyl-Lysine [cytosol] | several | - | SLC15A1 or SLC15A2 | - Closed in the default model.
Transport of TrpIleTrp, Extracellular | H+ [extracellular] + Tryptophanyl-Isoleucyl-Tryptophan [extracellular] -> H+ [cytosol] + Tryptophanyl-Isoleucyl-Tryptophan [cytosol] | several | - | SLC15A1 or SLC15A2 | - Closed in the default model.
Transport of TrpLeuVal, Extracellular | H+ [extracellular] + Tryptophanyl-Leucyl-Valine [extracellular] -> H+ [cytosol] + Tryptophanyl-Leucyl-Valine [cytosol] | several | - | SLC15A1 or SLC15A2 | - Closed in the default model.
Transport of TrpLys, Extracellular | H+ [extracellular] + Tryptophanyl-Lysine [extracellular] -> H+ [cytosol] + Tryptophanyl-Lysine [cytosol] | several | - | SLC15A1 or SLC15A2 | - Closed in the default model.
Transport of TrpMetArg, Extracellular | H+ [extracellular] + Tryptophanyl-Methionyl-Arginine [extracellular] -> H+ [cytosol] + Tryptophanyl-Methionyl-Arginine [cytosol] | several | - | SLC15A1 or SLC15A2 | - Closed in the default model.
Transport of TrpMetVal, Extracellular | H+ [extracellular] + Tryptophanyl-Methionyl-Valine [extracellular] -> H+ [cytosol] + Tryptophanyl-Methionyl-Valine [cytosol] | several | - | SLC15A1 or SLC15A2 | - Closed in the default model.
Transport of TrpPhe, Extracellular | H+ [extracellular] + Tryptophanyl-Phenylalanine [extracellular] -> H+ [cytosol] + Tryptophanyl-Phenylalanine [cytosol] | several | - | SLC15A1 or SLC15A2 | - Closed in the default model.
Transport of TrpProGly, Extracellular | H+ [extracellular] + Tryptophanyl-Prolyl-Glycine [extracellular] -> H+ [cytosol] + Tryptophanyl-Prolyl-Glycine [cytosol] | several | - | SLC15A1 or SLC15A2 | - Closed in the default model.
Transport of TrpProLeu, Extracellular | H+ [extracellular] + Tryptophanyl-Prolyl-Leucine [extracellular] -> H+ [cytosol] + Tryptophanyl-Prolyl-Leucine [cytosol] | several | - | SLC15A1 or SLC15A2 | - Closed in the default model.
Transport of TrpProVal, Extracellular | H+ [extracellular] + Tryptophanyl-Prolyl-Valine [extracellular] -> H+ [cytosol] + Tryptophanyl-Prolyl-Valine [cytosol] | several | - | SLC15A1 or SLC15A2 | - Closed in the default model.
Transport of TrpSertyr, Extracellular | H+ [extracellular] + Tryptophanyl-Seryl-Tyrosine [extracellular] -> H+ [cytosol] + Tryptophanyl-Seryl-Tyrosine [cytosol] | several | - | SLC15A1 or SLC15A2 | - Closed in the default model.
Transport of TrpThrGlu, Extracellular | H+ [extracellular] + Tryptophanyl-Threonyl-Glutamate [extracellular] -> H+ [cytosol] + Tryptophanyl-Threonyl-Glutamate [cytosol] | several | - | SLC15A1 or SLC15A2 | - Closed in the default model.
Transport of TrpThrIle, Extracellular | H+ [extracellular] + Tryptophanyl-Threonyl-Isoleucine [extracellular] -> H+ [cytosol] + Tryptophanyl-Threonyl-Isoleucine [cytosol] | several | - | SLC15A1 or SLC15A2 | - Closed in the default model.
Transport of TrpThrtyr, Extracellular | H+ [extracellular] + Tryptophanyl-Threonyl-Tyrosine [extracellular] -> H+ [cytosol] + Tryptophanyl-Threonyl-Tyrosine [cytosol] | several | - | SLC15A1 or SLC15A2 | - Closed in the default model.
Transport of TrptyrGln, Extracellular | H+ [extracellular] + Tryptophanyl-Tyrosyl-Glutamine [extracellular] -> H+ [cytosol] + Tryptophanyl-Tyrosyl-Glutamine [cytosol] | several | - | SLC15A1 or SLC15A2 | - Closed in the default model.
Transport of Trptyrtyr, Extracellular | H+ [extracellular] + Tryptophanyl-Tyrosyl-Tyrosine [extracellular] -> H+ [cytosol] + Tryptophanyl-Tyrosyl-Tyrosine [cytosol] | several | - | SLC15A1 or SLC15A2 | - Closed in the default model.
Transport of TrpValAsp, Extracellular | H+ [extracellular] + Tryptophanyl-Valyl-Aspartate [extracellular] -> H+ [cytosol] + Tryptophanyl-Valyl-Aspartate [cytosol] | several | - | SLC15A1 or SLC15A2 | - Closed in the default model.
Transport of TyrAla, Extracellular | H+ [extracellular] + Tyrosyl-Alanine [extracellular] -> H+ [cytosol] + Tyrosyl-Alanine [cytosol] | several | - | SLC15A1 or SLC15A2 | - Closed in the default model.
Transport of TyrAlaPhe, Extracellular | H+ [extracellular] + Tyrosyl-Alaninyl-Phenylalanine [extracellular] -> H+ [cytosol] + Tyrosyl-Alaninyl-Phenylalanine [cytosol] | several | - | SLC15A1 or SLC15A2 | - Closed in the default model.
Transport of TyrArgGlu, Extracellular | H+ [extracellular] + Tyrosyl-Arginyl-Glutamate [extracellular] -> H+ [cytosol] + Tyrosyl-Arginyl-Glutamate [cytosol] | several | - | SLC15A1 or SLC15A2 | - Closed in the default model.
Transport of TyrArgSer, Extracellular | H+ [extracellular] + Tyrosyl-Arginyl-Serine [extracellular] -> H+ [cytosol] + Tyrosyl-Arginyl-Serine [cytosol] | several | - | SLC15A1 or SLC15A2 | - Closed in the default model.
Transport of TyrAspArg, Extracellular | H+ [extracellular] + Tyrosyl-Aspartyl-Arginine [extracellular] -> H+ [cytosol] + Tyrosyl-Aspartyl-Arginine [cytosol] | several | - | SLC15A1 or SLC15A2 | - Closed in the default model.
Transport of TyrCysGly, Extracellular | H+ [extracellular] + Tyrosyl-Cysteinyl-Glycine [extracellular] -> H+ [cytosol] + Tyrosyl-Cysteinyl-Glycine [cytosol] | several | - | SLC15A1 or SLC15A2 | - Closed in the default model.
Transport of TyrCysThr, Extracellular | H+ [extracellular] + Tyrosyl-Cysteinyl-Threonine [extracellular] -> H+ [cytosol] + Tyrosyl-Cysteinyl-Threonine [cytosol] | several | - | SLC15A1 or SLC15A2 | - Closed in the default model.
Transport of TyrGlu, Extracellular | H+ [extracellular] + Tyrosyl-Glutamate [extracellular] -> H+ [cytosol] + Tyrosyl-Glutamate [cytosol] | several | - | SLC15A1 or SLC15A2 | - Closed in the default model.
Transport of TyrLeuArg, Extracellular | H+ [extracellular] + Tyrosyl-Leucyl-Arginine [extracellular] -> H+ [cytosol] + Tyrosyl-Leucyl-Arginine [cytosol] | several | - | SLC15A1 or SLC15A2 | - Closed in the default model.
Transport of TyrPhetyr, Extracellular | H+ [extracellular] + Tyrosyl-Phenylalanyl-Tyrosine [extracellular] -> H+ [cytosol] + Tyrosyl-Phenylalanyl-Tyrosine [cytosol] | several | - | SLC15A1 or SLC15A2 | - Closed in the default model.
Transport of TyrThr, Extracellular | H+ [extracellular] + Tyrosyl-Threonine [extracellular] -> H+ [cytosol] + Tyrosyl-Threonine [cytosol] | several | - | SLC15A1 or SLC15A2 | - Closed in the default model.
Transport of TyrTrpPhe, Extracellular | H+ [extracellular] + Tyrosyl-Tryptophanyl-Phenylalanine [extracellular] -> H+ [cytosol] + Tyrosyl-Tryptophanyl-Phenylalanine [cytosol] | several | - | SLC15A1 or SLC15A2 | - Closed in the default model.
Transport of Tyrtyr, Extracellular | H+ [extracellular] + Tyrosyl-Tyrosine [extracellular] -> H+ [cytosol] + Tyrosyl-Tyrosine [cytosol] | several | - | SLC15A1 or SLC15A2 | - Closed in the default model.
Transport of TyrValMet, Extracellular | H+ [extracellular] + Tyrosyl-Valyl-Methionine [extracellular] -> H+ [cytosol] + Tyrosyl-Valyl-Methionine [cytosol] | several | - | SLC15A1 or SLC15A2 | - Closed in the default model.
Transport of ValArgGly, Extracellular | H+ [extracellular] + Valyl-Arginyl-Glycine [extracellular] -> H+ [cytosol] + Valyl-Arginyl-Glycine [cytosol] | several | - | SLC15A1 or SLC15A2 | - Closed in the default model.
Transport of ValHisAsn, Extracellular | H+ [extracellular] + Valyl-Histidyl-Asparagine [extracellular] -> H+ [cytosol] + Valyl-Histidyl-Asparagine [cytosol] | several | - | SLC15A1 or SLC15A2 | - Closed in the default model.
Transport of ValLeuPhe, Extracellular | H+ [extracellular] + Valyl-Leucyl-Phenylalanine [extracellular] -> H+ [cytosol] + Valyl-Leucyl-Phenylalanine [cytosol] | several | - | SLC15A1 or SLC15A2 | - Closed in the default model.
Transport of ValLystyr, Extracellular | H+ [extracellular] + Valyl-Lysyl-Tyrosine [extracellular] -> H+ [cytosol] + Valyl-Lysyl-Tyrosine [cytosol] | several | - | SLC15A1 or SLC15A2 | - Closed in the default model.
Transport of ValPheArg, Extracellular | H+ [extracellular] + Valyl-Phenylalanyl-Arginine [extracellular] -> H+ [cytosol] + Valyl-Phenylalanyl-Arginine [cytosol] | several | - | SLC15A1 or SLC15A2 | - Closed in the default model.
Transport of ValProTrp, Extracellular | H+ [extracellular] + Valyl-Prolyl-Tryptophan [extracellular] -> H+ [cytosol] + Valyl-Prolyl-Tryptophan [cytosol] | several | - | SLC15A1 or SLC15A2 | - Closed in the default model.
Transport of ValSerArg, Extracellular | H+ [extracellular] + Valyl-Seryl-Arginine [extracellular] -> H+ [cytosol] + Valyl-Seryl-Arginine [cytosol] | several | - | SLC15A1 or SLC15A2 | - Closed in the default model.
Transport of ValTrpPhe, Extracellular | H+ [extracellular] + Valyl-Tryptophanyl-Phenylalanine [extracellular] -> H+ [cytosol] + Valyl-Tryptophanyl-Phenylalanine [cytosol] | several | - | SLC15A1 or SLC15A2 | - Closed in the default model.
Transport of ValTrpVal, Extracellular | H+ [extracellular] + Valyl-Tryptophanyl-Valine [extracellular] -> H+ [cytosol] + Valyl-Tryptophanyl-Valine [cytosol] | several | - | SLC15A1 or SLC15A2 | - Closed in the default model.
Transport of ValVal, Extracellular | H+ [extracellular] + Valyl-Valine [extracellular] -> H+ [cytosol] + Valyl-Valine [cytosol] | several | - | SLC15A1 or SLC15A2 | - Closed in the default model.
Transport of TrpGlyAsp, Extracellular | H+ [extracellular] + Tryptophanyl-Glycyl-Aspartate [extracellular] -> H+ [cytosol] + Tryptophanyl-Glycyl-Aspartate [cytosol] | several | - | SLC15A1 or SLC15A2 | - Closed in the default model.
Transport of 1-Gamma-Linolenoyl-Cholesterol, Cholesterol-Ester (18:3, Delta 6, 9, 12) | 1-Gamma-Linolenoyl-Cholesterol, Cholesterol-Ester (18:3, Delta 6, 9, 12) [extracellular] -> 1-Gamma-Linolenoyl-Cholesterol, Cholesterol-Ester (18:3, Delta 6, 9, 12) [cytosol] | several | - | - | - Closed in the default model.
Intracellular Transport of 1-Gamma-Linolenoyl-Cholesterol, Cholesterol-Ester (18:3, Delta 6, 9, 12) | 1-Gamma-Linolenoyl-Cholesterol, Cholesterol-Ester (18:3, Delta 6, 9, 12) [cytosol] -> 1-Gamma-Linolenoyl-Cholesterol, Cholesterol-Ester (18:3, Delta 6, 9, 12) [lysosome] | several | - | - | - Closed in the default model.
Transport of 1-Gamma-Linolenoyl-Cholesterol, Cholesterol-Ester (18:2, Delta 9, 12) | 1-Linoleoyl-Cholesterol, Cholesterol-Ester (18:2, Delta 9, 12) [extracellular] -> 1-Linoleoyl-Cholesterol, Cholesterol-Ester (18:2, Delta 9, 12) [cytosol] | several | - | - | - Closed in the default model.
Intracellular Transport of 1-Linoleoyl-Cholesterol, Cholesterol-Ester (18:2, Delta 9, 12) | 1-Linoleoyl-Cholesterol, Cholesterol-Ester (18:2, Delta 9, 12) [cytosol] -> 1-Linoleoyl-Cholesterol, Cholesterol-Ester (18:2, Delta 9, 12) [lysosome] | several | - | - | - Closed in the default model.
Transport of 1-Vaccenoyl-Cholesterol, Cholesterol-Ester (18:1, Delta 11) | 1-Vaccenoyl-Cholesterol, Cholesterol-Ester (18:1, Delta 11) [extracellular] -> 1-Vaccenoyl-Cholesterol, Cholesterol-Ester (18:1, Delta 11) [cytosol] | several | - | - | - Closed in the default model.
Intracellular Transport of 1-Vaccenoyl-Cholesterol, Cholesterol-Ester (18:1, Delta 11) | 1-Vaccenoyl-Cholesterol, Cholesterol-Ester (18:1, Delta 11) [cytosol] -> 1-Vaccenoyl-Cholesterol, Cholesterol-Ester (18:1, Delta 11) [lysosome] | several | - | - | - Closed in the default model.
Transport of 1-Timnodnoyl-Cholesterol, Cholesterol-Ester (20:5, Delta 5, 8, 11, 14, 17) | 1-Timnodnoyl-Cholesterol, Cholesterol-Ester (20:5, Delta 5,8,11,14,17) [extracellular] -> 1-Timnodnoyl-Cholesterol, Cholesterol-Ester (20:5, Delta 5,8,11,14,17) [cytosol] | several | - | - | - Closed in the default model.
Intracellular Transport of 1-Timnodnoyl-Cholesterol, Cholesterol-Ester (20:5, Delta 5, 8, 11, 14, 17) | 1-Timnodnoyl-Cholesterol, Cholesterol-Ester (20:5, Delta 5,8,11,14,17) [cytosol] -> 1-Timnodnoyl-Cholesterol, Cholesterol-Ester (20:5, Delta 5,8,11,14,17) [lysosome] | several | - | - | - Closed in the default model.
Transport of Cholesteryl Arachidonate, Cholesterol-Ester (20:4, Delta 5, 8, 11, 14) | Cholesteryl Arachidonate, Cholesterol-Ester (20:4, Delta 5,8,11,14) [extracellular] -> Cholesteryl Arachidonate, Cholesterol-Ester (20:4, Delta 5,8,11,14) [cytosol] | several | - | - | - Closed in the default model.
Intracellular Transport of Cholesteryl Arachidonate, Cholesterol-Ester (20:4, Delta 5, 8, 11, 14) | Cholesteryl Arachidonate, Cholesterol-Ester (20:4, Delta 5,8,11,14) [cytosol] -> Cholesteryl Arachidonate, Cholesterol-Ester (20:4, Delta 5,8,11,14) [lysosome] | several | - | - | - Closed in the default model.
Transport of Cholesteryl Docosahexanoate, Cholesterol-Ester (22:6, Delta 4, 7, 10, 13, 16, 19) | Cholesteryl Docosahexanoate, Cholesterol-Ester (22:6, Delta 4,7,10,13,16,19) [extracellular] -> Cholesteryl Docosahexanoate, Cholesterol-Ester (22:6, Delta 4,7,10,13,16,19) [cytosol] | several | - | - | - Closed in the default model.
Intracellular Transport of Cholesteryl Docosahexanoate, Cholesterol-Ester (22:6, Delta 4, 7, 10, 13, 16, 19) | Cholesteryl Docosahexanoate, Cholesterol-Ester (22:6, Delta 4,7,10,13,16,19) [cytosol] -> Cholesteryl Docosahexanoate, Cholesterol-Ester (22:6, Delta 4,7,10,13,16,19) [lysosome] | several | - | - | - Closed in the default model.
Transport of 3-Hydroxy Butyryl Carnitine | 3-Hydroxy Butyryl Carnitine [extracellular] <-> 3-Hydroxy Butyryl Carnitine [cytosol] | several | - | - | -
Transport of 3-Hydroxydodecanoylcarnitine | 3-Hydroxydodecanoylcarnitine [extracellular] <-> 3-Hydroxydodecanoylcarnitine [cytosol] | several | - | - | -
Transport of 3-Hydroxydecanoylcarnitine | 3-Hydroxydecanoylcarnitine [extracellular] <-> 3-Hydroxydecanoylcarnitine [cytosol] | several | - | - | -
Transport of 3-Hydroxyhexadecenoylcarnitine | 3-Hydroxyhexadecenoylcarnitine [extracellular] <-> 3-Hydroxyhexadecenoylcarnitine [cytosol] | several | - | - | -
Transport of 3-Hydroxyhexadecanoylcarnitine | 3-Hydroxyhexadecanoylcarnitine [extracellular] <-> 3-Hydroxyhexadecanoylcarnitine [cytosol] | several | - | - | -
Transport of 3-Hydroxy-Isovaleryl Carnitine | 3-Hydroxy-Isovaleryl Carnitine [extracellular] <-> 3-Hydroxy-Isovaleryl Carnitine [cytosol] | several | - | - | -
Transport of 3-Hydroxyoctadecadienoylcarnitine | 3-Hydroxyoctadecadienoylcarnitine [extracellular] <-> 3-Hydroxyoctadecadienoylcarnitine [cytosol] | several | - | - | -
Transport of 3-Hydroxyoctadecanoyl Carnitine | 3-Hydroxyoctadecanoyl Carnitine [extracellular] <-> 3-Hydroxyoctadecanoyl Carnitine [cytosol] | several | - | - | -
Transport of 3-Hydroxy-Octadecenoyl Carnitine | 3-Hydroxy-Octadecenoyl Carnitine [extracellular] -> 3-Hydroxy-Octadecenoyl Carnitine [cytosol] | several | - | - | - Closed in the default model.
Transport of 3-Hydroxy-Tetradecanoyl Carnitine | 3-Hydroxy-Tetradecanoyl Carnitine [extracellular] <-> 3-Hydroxy-Tetradecanoyl Carnitine [cytosol] | several | - | - | -
Transport of 3-Hydroxy Tetradecenoyl-7-Carnitine | 3-Hydroxy Tetradecenoyl-7-Carnitine [extracellular] <-> 3-Hydroxy Tetradecenoyl-7-Carnitine [cytosol] | several | - | - | -
Transport of 3-Hydroxy Trans7, 10-Hexadecadienoyl Carnitine | 3-Hydroxy Trans7,10-Hexadecadienoyl Carnitine [extracellular] -> 3-Hydroxy Trans7,10-Hexadecadienoyl Carnitine [cytosol] | several | - | - | - Closed in the default model.
Transport of 3-Hydroxy Trans5, 8Tetradecadienoyl Carnitine | 3-Hydroxy Trans5,8Tetradecadienoyl Carnitine [extracellular] <-> 3-Hydroxy Trans5,8Tetradecadienoyl Carnitine [cytosol] | several | - | - | -
Transport of Decenoyl Carnitine | Decenoyl Carnitine [extracellular] -> Decenoyl Carnitine [cytosol] | several | - | - | - Closed in the default model.
Transport of Decanoyl Carnitine | Decanoyl Carnitine [extracellular] <-> Decanoyl Carnitine [cytosol] | several | - | - | -
Transport of Sebacoyl Carnitine | Sebacoyl Carnitine [extracellular] <-> Sebacoyl Carnitine [cytosol] | several | - | - | -
Transport of Dodecanedioyl Carnitine | Dodecanedioyl Carnitine [extracellular] <-> Dodecanedioyl Carnitine [cytosol] | several | - | - | -
Transport of Hexadecanedioic Acid Mono-L-Carnitine Ester | Hexadecanedioic Acid Mono-L-Carnitine Ester [extracellular] <-> Hexadecanedioic Acid Mono-L-Carnitine Ester [cytosol] | several | - | - | -
Transport of Malonyl Carnitine | Malonyl Carnitine [extracellular] -> Malonyl Carnitine [cytosol] | several | - | - | - Closed in the default model.
Transport of Succinyl Carnitine | Succinyl Carnitine [extracellular] -> Succinyl Carnitine [cytosol] | several | - | - | - Closed in the default model.
Transport of Tiglyl Carnitine | Tiglyl Carnitine [extracellular] <-> Tiglyl Carnitine [cytosol] | several | - | - | -
Transport of Glutaryl Carnitine | Glutaryl Carnitine [extracellular] -> Glutaryl Carnitine [cytosol] | several | - | - | - Closed in the default model.

Subsystem: Transport reactions